One subsystem of model (SysBioChalmers/EnzymeConstrained_humanModels), a genome-scale metabolic model of Homo sapiens: 67 reactions and 70 genes.

reaction | equation | compartment | EC | gene rule | PMID
HMR_4030 | ADP + CTP ⇌ ATP + CDP | mitochondria | 2.7.4.6 | NME1-NME2 or NME3 or NME4 or NME5 or NME7 or NME6 or NME1 or NME2 | 132087
HMR_4670 | ADP + dCTP ⇌ ATP + dCDP | cytosol | 2.7.4.6 | NME1-NME2 or NME3 or NME4 or NME5 or NME7 or NME6 or NME1 or NME2 | 11768308, 2546816, 2832402
HMR_4512 | ADP + dCDP ⇌ ATP + dCMP | cytosol | 2.7.4.14 | CMPK1 | 10462544, 11912132
HMR_4510 | dCMP + H2O → deoxycytidine + Pi | cytosol | 3.1.3.5 | ACP3 or NT5C2 or NT5C1A or NT5C3A or NT5C or NT5E or NT5C3B or RBAK or NT5C1B or NT5M | 11690631, 17405878, 6284244, 7999131
HMR_4513 | ATP + deoxycytidine → ADP + dCMP + H+ | cytosol | 2.7.1.74 | DCK | 12036920, 1657002, 213049, 8399394, 9342341, 9593124
HMR_4514 | deoxycytidine + H2O → deoxyuridine + NH3 | cytosol | 3.5.4.14 | CDA | -
HMR_6623 | deoxyuridine + dGTP → dGDP + dUMP + H+ | cytosol | 2.7.1.21 | TK1 | 11812127
HMR_4642 | dUMP + H2O → deoxyuridine + Pi | cytosol | 3.1.3.- | NT5C or NT5M | -
HMR_4644 | 5,10-methylene-THF + dUMP ⇌ dihydrofolate + dTMP | cytosol | 2.1.1.45 | TYMS | 15375535, 15992031, 34155, 3567221, 8621617
HMR_4056 | dTMP + H2O → Pi + thymidine | cytosol | 3.1.3.5, 3.1.3.35 | ACP3 or NT5C2 or NT5C1A or NT5C3A or NT5C or NT5E or NT5C3B or RBAK or NT5C1B or NT5M | 14235544, 15262124, 15990964
HMR_4485 | 2-deoxy-D-ribose-1-phosphate + thymine ⇌ Pi + thymidine | cytosol | 2.4.2.1, 2.4.2.4 | TYMP or PNP | 15262124, 15990964
HMR_4637 | ADP + dTDP ⇌ ATP + dTMP | cytosol | 2.7.4.12, 2.7.4.9 | DTYMK | 8845311
HMR_4673 | ADP + dUTP ⇌ ATP + dUDP | cytosol | 2.7.4.6 | NME1-NME2 or NME3 or NME4 or NME5 or NME7 or NME6 or NME1 or NME2 | 132087
HMR_4675 | ATP + dUDP → ADP + dUTP | mitochondria | 2.7.4.6 | NME1-NME2 or NME3 or NME4 or NME5 or NME7 or NME6 or NME1 or NME2 | 132087
HMR_4643 | dUTP + H2O → dUMP + H+ + PPi | mitochondria | 3.6.1.23, 3.6.1.19 | ITPA or DUT | 8631816
HMR_6621 | dUTP + H2O + oxidized thioredoxin ⇌ thioredoxin + UTP | mitochondria | 1.17.4.1 | RRM2B or TXN or RRM1 or RRM2 | 6997299, 8483833
Ribonucleoside-Diphosphate Reductase | thioredoxin + UTP ⇌ dUTP + H2O + mitooxidized thioredoxin | mitochondria | 1.17.4.1 | - | 6997299, 8483833
HMR_6615 | dADP + dTTP ⇌ dATP + dTDP | mitochondria | 2.7.4.6 | NME1-NME2 or NME3 or NME4 or NME5 or NME7 or NME6 or NME1 or NME2 | 3026468
HMR_6612 | dADP + dTDP ⇌ dATP + dTMP | mitochondria | 2.7.4.9 | DTYMK | 8024690
HMR_4484 | dTMP + H2O → Pi + thymidine | mitochondria | 3.1.3.5, 3.1.3.35 | ACP3 or NT5C2 or NT5C1A or NT5C3A or NT5C or NT5E or NT5C3B or RBAK or NT5C1B or NT5M | 14235544, 15262124, 15990964
DTMP Kinase in Mitochondria | ATP + dTMP → ADP + dTDP | mitochondria | 2.7.4.12, 2.7.4.13, 2.7.4.9 | DTYMK | 17403938
HMR_6616 | dADP + dTTP ⇌ dATP + dTDP | nucleus | 2.7.4.6 | NME1-NME2 or NME3 or NME4 or NME5 or NME7 or NME6 or NME1 or NME2 | 3026468
HMR_3931 | H+ + NADPH + oxidized thioredoxin → NADP+ + thioredoxin | cytosol | 1.8.1.9 | TXNRD2 or TXNRD3 or TXNRD1 | 10462449, 11060283, 15110392
HMR_4008 | ADP + UDP ⇌ ATP + UMP | cytosol | 2.7.4.14, 2.7.4.4 | CMPK1 | 10462544, 11912132, 132087, 7581800, 8867780
HMR_3970 | H2O + UMP → Pi + uridine | cytosol | 3.1.3.5 | NT5C2 or NT5C1A or NT5C3A or NT5C or NT5E or NT5C3B or NT5C1B or NT5M | -
HMR_3969 | ITP + uridine → H+ + IDP + UMP | cytosol | 2.7.1.48 | UCK1 or UCK2 | -
HMR_4579 | Pi + uridine ⇌ ribose-1-phosphate + uracil | cytosol | 2.4.2.3 | UPP2 or UPP1 | 8339277
HMR_4343 | PRPP + uracil → PPi + UMP | cytosol | 2.4.2.9 | UPRT | -
HMR_4345 | 5,6-Dihydrouracil + NADP+ ⇌ H+ + NADPH + uracil | cytosol | 1.3.1.2 | DPYD | 15450176, 8429016
HMR_5299 | ATP + uridine → ADP + H+ + UMP | cytosol | 2.7.1.48 | UCK1 or UCK2 or UCKL1 | 11306702, 9923963
HMR_5352 | dUTP + uridine → dUDP + H+ + UMP | cytosol | 2.7.1.48 | UCK1 or UCK2 or UCKL1 | 11306702, 11494055, 64250, 9923963
HMR_4034 | 2 ATP + glutamine + H2O + HCO3- → 2 ADP + carbamoyl-phosphate + glutamate + 2 H+ + Pi | cytosol | 6.3.5.5 | CAD | 2472341, 29209, 8089153
HMR_4050 | H+ + N-carbamoyl-L-aspartate + Pi ⇌ aspartate + carbamoyl-phosphate | cytosol | 2.1.3.2 | CAD | 13319326, 29209
HMR_4036 | H+ + orotidine-5-phosphate → CO2 + UMP | cytosol | 4.1.1.23 | UMPS | 856170, 8631878, 9042911
HMR_4059 | H2O + UDP → H+ + Pi + UMP | endoplasmic reticulum | 3.6.1.5, 3.6.1.6 | ENTPD2 or ENTPD1 or ENTPD3 or CANT1 or ENTPD5 or ENTPD8 or ENTPD4 or ENTPD6 | 10858452
HMR_4060 | H2O + UDP → H+ + Pi + UMP | extracellular | 3.6.1.5, 3.6.1.6 | ENTPD2 or ENTPD1 or ENTPD3 or CANT1 or ENTPD5 or ENTPD8 or ENTPD4 or ENTPD6 | 10858452
HMR_4127 | H2O + UDP-glucose → glucose-1-phosphate + 2 H+ + UMP | cytosol | 3.6.1.8, 3.6.1.9, 3.6.1.45 | ENPP3 or NUDT14 or ENPP1 | 11579996, 11946484, 12429023, 12846830, 1315502, 2822037, 2848456, 3001038, 4403504, 7532398, 7860751, 8001561
HMR_4177 | CMP + H2O → cytidine + Pi | cytosol | 3.1.3.5 | ACP3 or NT5C2 or NT5C1A or NT5C3A or NT5C or NT5E or NT5C3B or RBAK or NT5C1B or NT5M | 7479738
HMR_4182 | cytidine + GTP → CMP + GDP + H+ | cytosol | 2.7.1.- | FAM20B or FN3KRP or NOL9 or FN3K or FGGY | -
HMR_4580 | cytidine + H2O → NH3 + uridine | cytosol | 3.5.4.5 | CDA or APOBEC4 | 17066440, 17560270, 17640070, 17672864, 18306229
HMR_4676 | cytidine + dUTP → CMP + dUDP + H+ | cytosol | 2.7.1.48 | UCK1 or UCK2 or UCKL1 | 11306702, 9923963
HMR_4179 | CMP + H2O → cytidine + Pi | extracellular | 3.1.3.5 | ACP3 or NT5C2 or NT5C1A or NT5C3A or NT5C or NT5E or NT5C3B or RBAK or NT5C1B or NT5M | 7479738
HMR_4192 | CTP + H2O → CDP + H+ + Pi | extracellular | 3.6.1.5 | ENTPD1 or ENTPD3 or ENTPD8 | 15652174, 16752921, 17095758
HMR_4183 | CDP + H2O → CMP + H+ + Pi | extracellular | 3.6.1.5 | ENTPD1 or ENTPD3 or ENTPD8 | 15652174, 16752921, 17095758
HMR_4210 | H+ + PEP + UDP → pyruvate + UTP | cytosol | 2.7.1.40 | PKM or PKLR | 1009117, 7154942
HMR_6627 | dTDP + H+ + PEP ⇌ dTTP + pyruvate | cytosol | 2.7.1.40 | PKM or PKLR | 8967971, 10585400
HMR_6614 | dADP + dTTP ⇌ dATP + dTDP | cytosol | 2.7.4.6 | NME1-NME2 or NME3 or NME4 or NME5 or NME7 or NME6 or NME1 or NME2 | 3026468
HMR_4635 | ADP + dTTP ⇌ ATP + dTDP | cytosol | 2.7.4.6 | NME1-NME2 or NME3 or NME4 or NME5 or NME7 or NME6 or NME1 or NME2 | 132087
HMR_4006 | ADP + UTP ⇌ ATP + UDP | cytosol | 2.7.4.6 | NME1-NME2 or NME3 or NME4 or NME5 or NME7 or NME6 or NME1 or NME2 | 132087
HMR_4032 | ATP + NH3 + UTP → ADP + CTP + H+ + Pi | cytosol | 6.3.4.2 | CTPS2 or CTPS1 | 10064135, 7695960, 8365402, 932036
HMR_4028 | ADP + CTP ⇌ ATP + CDP | cytosol | 2.7.4.6 | NME1-NME2 or NME3 or NME4 or NME5 or NME7 or NME6 or NME1 or NME2 | 132087
HMR_4194 | ATP + glutamine + H2O + UTP → ADP + CTP + glutamate + 2 H+ + Pi | cytosol | 6.3.4.2 | CTPS2 or CTPS1 | 16820675, 932036
HMR_4211 | H2O + UTP → H+ + PPi + UMP | extracellular | 3.6.1.19 | ITPA | 15652174, 16752921, 17095758
HMR_4346 | 5,6-Dihydrouracil + H2O → 3-ureidopropionate + H+ | cytosol | 3.5.2.2 | DPYSL2 or DPYSL3 or DPYS | 2827580
HMR_4470 | H+ + NADH + thymine → dihydrothymine + NAD+ | cytosol | 1.3.1.2 | DPYD | 1260500, 8615641
HMR_4736 | dihydrothymine + H2O → 3-ureidoisobutyrate + H+ | cytosol | 3.5.2.2 | DPYS | 17065093
HMR_4471 | H+ + NADH + thymine → dihydrothymine + NAD+ | mitochondria | 1.3.1.2 | DPYD | 1260500, 8615641
HMR_4472 | H+ + NADPH + thymine → dihydrothymine + NADP+ | cytosol | 1.3.1.2 | DPYD | 15450176
HMR_4577 | orotidine-5-phosphate + PPi ⇌ orotate + PRPP | cytosol | 2.4.2.10 | UMPS | 6338005
HMR_4575 | (S)-dihydroorotate [cytosol] + ubiquinone [mitochondria] ⇌ orotate [cytosol] + ubiquinol [mitochondria] | several | 1.3.5.2, 1.3.1.14 | DHODH | 184741, 199900, 216313, 2540819, 3733756, 6186531, 7196415, 8925840, 9179295
HMR_4608 | (S)-dihydroorotate + H2O ⇌ H+ + N-carbamoyl-L-aspartate | cytosol | 3.5.2.3 | CAD | 2903106, 4831620
HMR_6622 | thioredoxin + UTP → dUTP + H2O + oxidized thioredoxin | nucleus | 1.17.4.1 | RRM2B or TXN or RRM1 or RRM2 | 6997299, 8483833
HMR_6624 | deoxyuridine + dGTP → dGDP + dUMP + H+ | mitochondria | 2.7.1.21 | TK2 | 11812127
HMR_8072 | 2-deoxy-D-ribose-1-phosphate + H2O → deoxyribose + Pi | cytosol | - | - | -
2-Deoxyguanosine 5-Triphosphate Pyrophosphohydrolase | H2O + dGTP ⇌ H+ + PPi + dGMP | extracellular | 3.6.1.19 | ITPA | 15652174, 16752921, 17095758
DTTP Nucleotidohydrolase | H2O + dTTP ⇌ H+ + Pi + dTDP | extracellular | 3.6.1.39 | ENTPD1 or ENTPD3 or ENTPD8 | 1320895, 6097526, 6297538
DTDP Diphosphohydrolase | H2O + dTDP ⇌ H+ + Pi + dTMP | extracellular | 3.6.1.5 | ENTPD1 or ENTPD3 or ENTPD8 | 15652174, 16752921, 17095758

Subsystem: Pyrimidine metabolism